Biosynthesis of vancomycin group antibiotics - Amycolatopsis sp. EV170708-02-1
KEGG pathway amye01055
Organism: Amycolatopsis sp. EV170708-02-1 (Prokaryotes > Bacteria > Actinomycetota > Amycolatopsis)
Genes are placed on KEGG's reference pathway by orthology. The organism may not use every step.
Class: Metabolism > Metabolism of terpenoids and polyketides

Reactions:
  dTDP-glucose => dTDP-4-oxo-6-deoxy-D-glucose. dTDP-glucose <=> dTDP-4-oxo-6-deoxy-D-glucose + H2O (R06513, EC 4.2.1.46). Catalysed by dTDP-glucose 4,6-dehydratase: rfbB (MJQ72_36510).
  dTDP-4-oxo-6-deoxy-D-glucose => dTDP-3,4-dioxo-2,6-dideoxy-D-glucose. dTDP-4-oxo-6-deoxy-D-glucose <=> dTDP-3,4-dioxo-2,6-dideoxy-D-glucose + H2O (R05518, EC 4.2.1.159). Catalysed by dTDP-4-dehydro-6-deoxy-alpha-D-glucopyranose 2,3-dehydratase: MJQ72_33890.
  dTDP-3,4-dioxo-2,6-dideoxy-D-glucose => dTDP-3-amino-2,3,6-trideoxy-4-keto-D-glucose. dTDP-3,4-dioxo-2,6-dideoxy-D-glucose + L-Glutamate <=> dTDP-3-amino-2,3,6-trideoxy-4-keto-D-glucose + 2-Oxoglutarate (R06631, EC 2.6.1.-). Catalysed by dTDP-3-amino-2,3,6-trideoxy-4-keto-D-glucose/dTDP-3-amino-3,4,6-trideoxy-alpha-D-glucose/dTDP-2,6-dideoxy-D-kanosamine transaminase: MJQ72_33880.
  dTDP-3-amino-2,3,6-trideoxy-C-methyl-D-erythro-hexopyranos-4-ulose <=> dTDP-L-4-oxovancosamine (R06628, EC 5.1.3.-). Catalysed by 5-epimerase: MJQ72_15765, MJQ72_33875.
  dTDP-L-4-oxovancosamine <=> dTDP-L-vancosamine (R06630). Catalysed by reductase VcaE: MJQ72_33885.
  Malonyl-CoA => 3,5-Dihydroxyphenylacetyl-CoA. 4 Malonyl-CoA <=> 3,5-Dihydroxyphenylacetyl-CoA + 3 CoA + 4 CO2 + H2O (R06625, EC 2.3.1.246). Catalysed by 3,5-dihydroxyphenylacetyl-CoA synthase: MJQ72_33870; isomerase DpgB: MJQ72_33865; dehydration protein DpgD: MJQ72_33855.
  3,5-Dihydroxyphenylacetyl-CoA => 3,5-Dihydroxyphenylglyoxylate. 3,5-Dihydroxyphenylacetyl-CoA + Oxygen <=> 3,5-Dihydroxyphenylglyoxylate + CoA (R06624, EC 1.13.11.80). Catalysed by (3,5-dihydroxyphenyl)acetyl-CoA 1,2-dioxygenase: MJQ72_33860.
  3,5-Dihydroxyphenylglyoxylate => 3,5-Dihydroxy-phenylglycine. 3,5-Dihydroxy-phenylglycine + 2-Oxoglutarate <=> 3,5-Dihydroxyphenylglyoxylate + L-Glutamate (R06634, EC 2.6.1.103). Catalysed by (S)-3,5-dihydroxyphenylglycine transaminase: MJQ72_33925.
  L-Tyrosine + 4-Hydroxyphenylglyoxylate => 3-(4-Hydroxyphenyl)pyruvate + L-4-Hydroxyphenylglycine. 4-Hydroxyphenylglyoxylate + L-Tyrosine <=> L-4-Hydroxyphenylglycine + 3-(4-Hydroxyphenyl)pyruvate (R06626, EC 2.6.1.103). Catalysed by (S)-3,5-dihydroxyphenylglycine transaminase: MJQ72_33925.
  3-(4-Hydroxyphenyl)pyruvate => (S)-4-Hydroxymandelate. 3-(4-Hydroxyphenyl)pyruvate + Oxygen <=> (S)-4-Hydroxymandelate + CO2 (R06632, EC 1.13.11.46). Catalysed by 4-hydroxymandelate synthase: hppD (MJQ72_33905).
  (S)-4-Hydroxymandelate => 4-Hydroxyphenylglyoxylate. (S)-4-Hydroxymandelate + Oxygen <=> 4-Hydroxyphenylglyoxylate + Hydrogen peroxide (R06633, EC 1.1.3.46). Catalysed by 4-hydroxymandelate oxidase: MJQ72_33900.

Other genes on the map:
  MJQ72_34005: amino acid adenylation domain-containing protein [K16428]
  MJQ72_33985: amino acid adenylation domain-containing protein [K16430]
  MJQ72_00650: tryptophan 7-halogenase [K16431; EC 1.14.19.-]
  MJQ72_33960: tryptophan 7-halogenase [K16431; EC 1.14.19.-]
  MJQ72_25315: non-ribosomal peptide synthetase [K16432]
  MJQ72_33915: amino acid adenylation domain-containing protein [K16432]
  MJQ72_25320: cytochrome P450 [K16433]
  MJQ72_33910: cytochrome P450 [K16433]
  MJQ72_33920: alpha/beta hydrolase [K16434]
  MJQ72_33955: glycosyltransferase [K16440; EC 2.4.1.311]
  MJQ72_17085: glycosyltransferase [K16444; EC 2.4.1.310]
  MJQ72_24970: glycosyltransferase [K16444; EC 2.4.1.310]
  MJQ72_33950: glycosyltransferase [K16444; EC 2.4.1.310]
  MJQ72_33970: cytochrome P450 [K16446]
  MJQ72_33965: cytochrome P450 [K16447]
